Xylene degradation - Arthrobacter sp. ATCC 21022
KEGG pathway arz00622
Organism: Arthrobacter sp. ATCC 21022 (Prokaryotes > Bacteria > Actinomycetota > Paenarthrobacter)
Derived from the reference map by orthology, which does not show that the pathway is active here.
Only part of this genome's gene assignments is listed here.
Class: Metabolism > Xenobiotics biodegradation and metabolism

[Reactions]
- 2-Hydroxy-2,4-pentadienoate => 4-Hydroxy-2-oxopentanoate. 2-Hydroxy-2,4-pentadienoate + H2O <=> 4-Hydroxy-2-oxopentanoate (R02601, EC 4.2.1.80). Catalysed by 2-keto-4-pentenoate hydratase: AUT26_08900, AUT26_19815.
- 4-Hydroxy-2-oxopentanoate => Pyruvate + Acetaldehyde. Acetaldehyde + Pyruvate <=> 4-Hydroxy-2-oxopentanoate (R00750, EC 4.1.3.39). Catalysed by 4-hydroxy 2-oxovalerate aldolase: AUT26_08910.
- Acetaldehyde <=> Acetyl-CoA. Acetaldehyde + CoA + NAD+ <=> Acetyl-CoA + NADH + H+ (R00228, EC 1.2.1.10). Catalysed by acetaldehyde dehydrogenase: AUT26_08905.
- 4-Methylcatechol => 2-Hydroxy-5-methyl-cis,cis-muconic semialdehyde. 4-Methylcatechol + Oxygen <=> 2-Hydroxy-5-methyl-cis,cis-muconic semialdehyde (R05295, EC 1.13.11.2). Catalysed by catechol 2,3-dioxygenase: AUT26_12120.
- 2-Hydroxy-5-methyl-cis,cis-muconic semialdehyde => 2-Hydroxy-5-methyl-cis,cis-muconate. 2-Hydroxy-5-methyl-cis,cis-muconic semialdehyde + NAD+ + H2O <=> 2-Hydroxy-5-methyl-cis,cis-muconate + NADH + H+ (R05353, EC 1.2.1.85). Catalysed by aminomuconate-semialdehyde/2-hydroxymuconate-6-semialdehyde dehydrogenase: AUT26_08855.
- 2-Oxo-5-methyl-cis-muconate => 2-Hydroxy-cis-hex-2,4-dienoate. 2-Oxo-5-methyl-cis-muconate <=> 2-Hydroxy-cis-hex-2,4-dienoate + CO2 (R05374, EC 4.1.1.77). Catalysed by 2-oxo-3-hexenedioate decarboxylase: AUT26_08860.
- 2-Hydroxy-5-methyl-cis,cis-muconic semialdehyde => 2-Hydroxy-cis-hex-2,4-dienoate. 2-Hydroxy-5-methyl-cis,cis-muconic semialdehyde + H2O <=> Formate + 2-Hydroxy-cis-hex-2,4-dienoate (R05865, EC 3.7.1.9). Catalysed by 2-hydroxymuconate-semialdehyde hydrolase: AUT26_01405.
- 2,3-Dihydroxytoluene => 2-Hydroxy-6-keto-2,4-heptadienoate. 2,3-Dihydroxytoluene + Oxygen <=> 2-Hydroxy-6-keto-2,4-heptadienoate (R04089, EC 1.13.11.2). Catalysed by catechol 2,3-dioxygenase: AUT26_12120.

[Modules complete in this genome]
- Catechol meta-cleavage, catechol => acetyl-CoA / 4-methylcatechol => propanoyl-CoA (M00569)
